Pathway: Sphingolipid metabolism - Cobetia sp. cqz5-12
KEGG pathway cobc00600
Organism: Cobetia sp. cqz5-12 (Prokaryotes > Bacteria > other Gammaproteobacteria > Cobetia)
Derived from the reference map by orthology, which does not show that the pathway is active here.
Only part of this genome's gene assignments is listed here.
Class: Metabolism > Lipid metabolism

Reactions
* Digalactosylceramide => Galactosylceramide. Digalactosylceramide + H2O <=> Galactosylceramide + D-Galactose (R04019, EC 3.2.1.22). Catalysed by alpha-galactosidase: F8A90_09120.
* alpha-D-Galactosyl-(1->4)-beta-D-galactosyl-(1->4)-beta-D-glucosyl-(1<->1)-ceramide => Lactosylceramide. alpha-D-Galactosyl-(1->4)-beta-D-galactosyl-(1->4)-beta-D-glucosyl-(1<->1)-ceramide + H2O <=> D-Galactose + Lactosylceramide (R03618, EC 3.2.1.22). Catalysed by alpha-galactosidase: F8A90_09120.
